A KEGG organism pathway
Organism: Acidianus ambivalens (Prokaryotes > Archaea > Thermoproteota > Acidianus) (part 1 of 4)
Projected from a reference pathway through KEGG orthologs, so not all of it need apply to this organism.

## Reaction sequence 1
1. Acetyl-CoA <=> Malonyl-CoA. ATP + Acetyl-CoA + HCO3- <=> ADP + Orthophosphate + Malonyl-CoA (R00742, EC 6.4.1.2). Catalysed by acetyl-CoA/propionyl-CoA carboxylase: D1866_05595; acetyl-CoA/propionyl-CoA carboxylase: D1866_05585; biotin carboxyl carrier protein: D1866_05590.
2. Malonyl-CoA <=> 3-Oxopropanoate. 3-Oxopropanoate + CoA + NADP+ <=> Malonyl-CoA + NADPH + H+ (R00740, EC 1.2.1.75). Catalysed by malonyl-CoA/succinyl-CoA reductase (NADPH): asd (D1866_06835).
3. 3-Oxopropanoate <=> 3-Hydroxypropanoate. 3-Hydroxypropanoate + NADP+ <=> 3-Oxopropanoate + NADPH + H+ (R09289, EC 1.1.1.298). Catalysed by 3-hydroxypropionate dehydrogenase (NADP+): D1866_00385.
4. 3-Hydroxypropanoate <=> 3-Hydroxypropionyl-CoA. 3-Hydroxypropionyl-CoA + Diphosphate + AMP <=> 3-Hydroxypropanoate + CoA + ATP (R09286, EC 6.2.1.36). Catalysed by 3-hydroxypropionyl-coenzyme A synthetase: acs (D1866_05345).
5. 3-Hydroxypropionyl-CoA <=> Propenoyl-CoA. 3-Hydroxypropionyl-CoA <=> Propenoyl-CoA + H2O (R03045, EC 4.2.1.116). Catalysed by 3-hydroxypropionyl-coenzyme A dehydratase: D1866_00345.
6. Propenoyl-CoA <=> Propanoyl-CoA. Propanoyl-CoA + NADP+ <=> Propenoyl-CoA + NADPH + H+ (R00919, EC 1.3.1.84). Catalysed by acryloyl-coenzyme A reductase: D1866_06505.
7. Propanoyl-CoA <=> (S)-Methylmalonyl-CoA. ATP + Propanoyl-CoA + HCO3- <=> ADP + Orthophosphate + (S)-Methylmalonyl-CoA (R01859, EC 6.4.1.3). Catalysed by acetyl-CoA/propionyl-CoA carboxylase: D1866_05595; acetyl-CoA/propionyl-CoA carboxylase: D1866_05585; biotin carboxyl carrier protein: D1866_05590.
8. (S)-Methylmalonyl-CoA <=> (R)-Methylmalonyl-CoA. (R)-Methylmalonyl-CoA <=> (S)-Methylmalonyl-CoA (R02765, EC 5.1.99.1). Catalysed by methylmalonyl-CoA/ethylmalonyl-CoA epimerase: mce (D1866_06065).
9. (R)-Methylmalonyl-CoA <=> Succinyl-CoA (R00833, EC 5.4.99.2). Catalysed by methylmalonyl-CoA mutase, N-terminal domain: D1866_06060; methylmalonyl-CoA mutase, C-terminal domain: D1866_10235.
10. Succinyl-CoA <=> Succinate semialdehyde. Succinyl-CoA + NADPH + H+ <=> Succinate semialdehyde + NADP+ + CoA (R09280, EC 1.2.1.76). Catalysed by malonyl-CoA/succinyl-CoA reductase (NADPH): asd.
11. Succinate semialdehyde <=> 4-Hydroxybutanoic acid. 4-Hydroxybutanoic acid + NADP+ <=> Succinate semialdehyde + H+ + NADPH (R09281, EC 1.1.1.-). Catalysed by succinate semialdehyde reductase (NADPH): D1866_06380.
12. 4-Hydroxybutanoic acid <=> 4-Hydroxybutyryl-CoA. 4-Hydroxybutanoic acid + ATP + CoA <=> 4-Hydroxybutyryl-CoA + AMP + Diphosphate (R09279, EC 6.2.1.40). Catalysed by 4-hydroxybutyrate---CoA ligase (AMP-forming): D1866_06370.
13. 4-Hydroxybutyryl-CoA <=> Crotonoyl-CoA. 4-Hydroxybutyryl-CoA <=> Crotonoyl-CoA + H2O (R10782, EC 4.2.1.120). Catalysed by 4-hydroxybutyryl-CoA dehydratase / vinylacetyl-CoA-Delta-isomerase: D1866_05205.
14. Crotonoyl-CoA <=> (S)-3-Hydroxybutanoyl-CoA. (S)-3-Hydroxybutanoyl-CoA <=> Crotonoyl-CoA + H2O (R03026, EC 4.2.1.17). Catalysed by enoyl-CoA hydratase / 3-hydroxyacyl-CoA dehydrogenase: D1866_06375.
15. (S)-3-Hydroxybutanoyl-CoA <=> Acetoacetyl-CoA. (S)-3-Hydroxybutanoyl-CoA + NAD+ <=> Acetoacetyl-CoA + NADH + H+ (R01975, EC 1.1.1.35). Catalysed by enoyl-CoA hydratase / 3-hydroxyacyl-CoA dehydrogenase: D1866_06375.
16. Acetoacetyl-CoA <=> Acetyl-CoA. 2 Acetyl-CoA <=> CoA + Acetoacetyl-CoA (R00238, EC 2.3.1.9). Catalysed by acetyl-CoA C-acetyltransferase: D1866_01430, D1866_05860.

## Reaction sequence 2 (genes listed for only part of it)
1. Acetyl-CoA + Oxaloacetate <=> Citrate. Citrate + CoA <=> Acetyl-CoA + H2O + Oxaloacetate (R00351, EC 2.3.3.1, 2.3.3.5). Catalysed by citrate synthase: D1866_08780; 2-methylcitrate synthase: D1866_05560.
2. Citrate <=> Isocitrate. Citrate <=> cis-Aconitate + H2O (R01325, EC 4.2.1.3). Catalysed by aconitate hydratase A / 2-methylisocitrate dehydratase: acnA (D1866_12560). Then: Isocitrate <=> cis-Aconitate + H2O (R01900, EC 4.2.1.3). Catalysed by aconitate hydratase A / 2-methylisocitrate dehydratase: acnA. Alternatively: Citrate <=> Isocitrate (R01324, EC 4.2.1.3). Catalysed by aconitate hydratase A / 2-methylisocitrate dehydratase: acnA.
3. Isocitrate <=> 2-Oxoglutarate. Isocitrate + NADP+ <=> Oxalosuccinate + NADPH + H+ (R01899, EC 1.1.1.42). Catalysed by isocitrate dehydrogenase: D1866_06860. Then: Oxalosuccinate <=> 2-Oxoglutarate + CO2 (R00268, EC 1.1.1.42). Catalysed by isocitrate dehydrogenase: D1866_06860. Alternatively: Isocitrate + NADP+ <=> 2-Oxoglutarate + CO2 + NADPH + H+ (R00267, EC 1.1.1.42). Catalysed by isocitrate dehydrogenase: D1866_06860.
4. 2-Oxoglutarate + Enzyme N6-(lipoyl)lysine => [Dihydrolipoyllysine-residue succinyltransferase] S-succinyldihydrolipoyllysine. Reaction R00621 then R03316 or R01700. No gene is listed for this step.
5. [Dihydrolipoyllysine-residue succinyltransferase] S-succinyldihydrolipoyllysine => Succinyl-CoA + Enzyme N6-(dihydrolipoyl)lysine. Reaction R02570. No gene is listed for this step.
6. Enzyme N6-(dihydrolipoyl)lysine <=> Enzyme N6-(lipoyl)lysine. Enzyme N6-(dihydrolipoyl)lysine + NAD+ <=> Enzyme N6-(lipoyl)lysine + NADH + H+ (R07618, EC 1.8.1.4). Catalysed by dihydrolipoyl dehydrogenase: D1866_00490, D1866_03580, D1866_07330, D1866_10405.
* Alternative to steps 4-5: 2-Oxoglutarate <=> Succinyl-CoA. 2 Reduced ferredoxin + Succinyl-CoA + CO2 + 2 H+ <=> 2 Oxidized ferredoxin + 2-Oxoglutarate + CoA (R01197, EC 1.2.7.11, 1.2.7.3). Catalysed by 2-oxoglutarate/2-oxoacid ferredoxin oxidoreductase subunit alpha: D1866_07345, D1866_08755; 2-oxoglutarate/2-oxoacid ferredoxin oxidoreductase subunit beta: D1866_07340, D1866_08750.
7. Succinyl-CoA <=> Succinate. ATP + Succinate + CoA <=> ADP + Orthophosphate + Succinyl-CoA (R00405, EC 6.2.1.5). Catalysed by succinyl-CoA synthetase alpha subunit: sucD (D1866_02405); succinyl-CoA synthetase beta subunit: D1866_02400.
8. Succinate <=> Fumarate. Quinone + Succinate <=> Hydroquinone + Fumarate (R02164, EC 1.3.5.1). Catalysed by succinate dehydrogenase flavoprotein subunit: D1866_05770; succinate dehydrogenase iron-sulfur subunit: D1866_05775, D1866_07820; succinate dehydrogenase cytochrome b subunit: D1866_05780; succinate dehydrogenase membrane anchor subunit: D1866_07830; succinate dehydrogenase subunit D: D1866_05785.
9. Fumarate <=> (S)-Malate. (S)-Malate <=> Fumarate + H2O (R01082, EC 4.2.1.2). Catalysed by fumarate hydratase, class II: D1866_12365.
10. (S)-Malate <=> Oxaloacetate. (S)-Malate + NAD+ <=> Oxaloacetate + NADH + H+ (R00342, EC 1.1.1.37). Catalysed by malate dehydrogenase: D1866_08795.

## Reaction sequence 3
1. Glycerone phosphate <=> D-Glyceraldehyde 3-phosphate. D-Glyceraldehyde 3-phosphate <=> Glycerone phosphate (R01015, EC 5.3.1.1). Catalysed by triosephosphate isomerase (TIM): tpiA (D1866_12410).
2. D-Glyceraldehyde 3-phosphate <=> 3-Phospho-D-glyceroyl phosphate. D-Glyceraldehyde 3-phosphate + Orthophosphate + NAD+ <=> 3-Phospho-D-glyceroyl phosphate + NADH + H+ (R01061, EC 1.2.1.59). Catalysed by glyceraldehyde-3-phosphate dehydrogenase (NAD(P)+) (phosphorylating): D1866_01455. Alternatively: D-Glyceraldehyde 3-phosphate + Orthophosphate + NADP+ <=> 3-Phospho-D-glyceroyl phosphate + NADPH + H+ (R01063, EC 1.2.1.59). Catalysed by glyceraldehyde-3-phosphate dehydrogenase (NAD(P)+) (phosphorylating): D1866_01455.
3. 3-Phospho-D-glyceroyl phosphate <=> 3-Phospho-D-glycerate. ATP + 3-Phospho-D-glycerate <=> ADP + 3-Phospho-D-glyceroyl phosphate (R01512, EC 2.7.2.3). Catalysed by phosphoglycerate kinase: pgk (D1866_01460).
4. 3-Phospho-D-glycerate <=> 2-Phospho-D-glycerate. 2-Phospho-D-glycerate <=> 3-Phospho-D-glycerate (R01518, EC 5.4.2.11, 5.4.2.12). Catalysed by 2,3-bisphosphoglycerate-dependent phosphoglycerate mutase: D1866_06615; 2,3-bisphosphoglycerate-independent phosphoglycerate mutase: D1866_11330.
5. 2-Phospho-D-glycerate <=> Phosphoenolpyruvate. 2-Phospho-D-glycerate <=> Phosphoenolpyruvate + H2O (R00658, EC 4.2.1.11). Catalysed by enolase 1/2/3: D1866_01575.
6. Phosphoenolpyruvate <=> Pyruvate. ATP + Pyruvate <=> ADP + Phosphoenolpyruvate (R00200, EC 2.7.1.40). Catalysed by pyruvate kinase: pyk (D1866_06315).

## Reaction sequence 4
1. Acetyl-CoA <=> Acetoacetyl-CoA. Reaction R00238 (D1866_01430, D1866_05860), as in step 16 of reaction sequence 1.
2. Acetoacetyl-CoA + Acetyl-CoA <=> (S)-3-Hydroxy-3-methylglutaryl-CoA. (S)-3-Hydroxy-3-methylglutaryl-CoA + CoA <=> Acetyl-CoA + H2O + Acetoacetyl-CoA (R01978, EC 2.3.3.10). Catalysed by hydroxymethylglutaryl-CoA synthase: D1866_01425.
3. (S)-3-Hydroxy-3-methylglutaryl-CoA <=> (R)-Mevalonate. (R)-Mevalonate + CoA + 2 NADP+ <=> (S)-3-Hydroxy-3-methylglutaryl-CoA + 2 NADPH + 2 H+ (R02082, EC 1.1.1.34). Catalysed by hydroxymethylglutaryl-CoA reductase (NADPH): hmgA (D1866_01440).
4. (R)-Mevalonate <=> (R)-5-Phosphomevalonate. ATP + (R)-Mevalonate <=> ADP + (R)-5-Phosphomevalonate (R02245, EC 2.7.1.36). Catalysed by mevalonate kinase: mvk (D1866_02255).
5. (R)-5-Phosphomevalonate <=> (R)-5-Diphosphomevalonate. ATP + (R)-5-Phosphomevalonate <=> ADP + (R)-5-Diphosphomevalonate (R03245, EC 2.7.4.2). Catalysed by phosphomevalonate kinase: D1866_02435.
6. (R)-5-Diphosphomevalonate <=> Isopentenyl diphosphate. ATP + (R)-5-Diphosphomevalonate <=> ADP + Orthophosphate + Isopentenyl diphosphate + CO2 (R01121, EC 4.1.1.33). Catalysed by diphosphomevalonate decarboxylase: mvaD (D1866_02430).
7. Isopentenyl diphosphate <=> Dimethylallyl diphosphate (R01123, EC 5.3.3.2). Catalysed by isopentenyl-diphosphate Delta-isomerase: D1866_11035.

## Reaction sequence 5
1. Chorismate <=> Anthranilate. Chorismate + Ammonia <=> Anthranilate + Pyruvate + H2O (R00985, EC 4.1.3.27). Catalysed by anthranilate synthase component I: D1866_01675; anthranilate synthase component II: D1866_01670. Alternatively: Chorismate + L-Glutamine <=> Anthranilate + Pyruvate + L-Glutamate (R00986, EC 4.1.3.27). Catalysed by anthranilate synthase component I: D1866_01675; anthranilate synthase component II: D1866_01670.
2. Anthranilate <=> N-(5-Phospho-D-ribosyl)anthranilate. N-(5-Phospho-D-ribosyl)anthranilate + Diphosphate <=> Anthranilate + 5-Phospho-alpha-D-ribose 1-diphosphate (R01073, EC 2.4.2.18). Catalysed by anthranilate phosphoribosyltransferase: trpD (D1866_01685).
3. N-(5-Phospho-D-ribosyl)anthranilate <=> 1-(2-Carboxyphenylamino)-1-deoxy-D-ribulose 5-phosphate (R03509, EC 5.3.1.24). Catalysed by phosphoribosylanthranilate isomerase: D1866_01680.
4. 1-(2-Carboxyphenylamino)-1-deoxy-D-ribulose 5-phosphate <=> Indoleglycerol phosphate. 1-(2-Carboxyphenylamino)-1-deoxy-D-ribulose 5-phosphate <=> Indoleglycerol phosphate + CO2 + H2O (R03508, EC 4.1.1.48). Catalysed by indole-3-glycerol phosphate synthase: trpC (D1866_01665).
5. Indoleglycerol phosphate <=> L-Tryptophan. L-Serine + Indoleglycerol phosphate <=> L-Tryptophan + D-Glyceraldehyde 3-phosphate + H2O (R02722, EC 4.2.1.20). Catalysed by tryptophan synthase alpha chain: D1866_01690; tryptophan synthase beta chain: D1866_01695, D1866_13010.

## Reaction sequence 6
1. L-Glutamine <=> Carbamoyl phosphate. 2 ATP + L-Glutamine + HCO3- + H2O <=> 2 ADP + Orthophosphate + L-Glutamate + Carbamoyl phosphate (R00575, EC 6.3.5.5). Catalysed by carbamoyl-phosphate synthase large subunit: carB (D1866_00400); carbamoyl-phosphate synthase small subunit: carA (D1866_00405).
2. Carbamoyl phosphate <=> N-Carbamoyl-L-aspartate. Carbamoyl phosphate + L-Aspartate <=> Orthophosphate + N-Carbamoyl-L-aspartate (R01397, EC 2.1.3.2). Catalysed by aspartate carbamoyltransferase catalytic subunit: pyrB (D1866_00525); aspartate carbamoyltransferase regulatory subunit: D1866_00530.
3. N-Carbamoyl-L-aspartate <=> (S)-Dihydroorotate. (S)-Dihydroorotate + H2O <=> N-Carbamoyl-L-aspartate (R01993, EC 3.5.2.3). Catalysed by dihydroorotase: D1866_00540.
4. (S)-Dihydroorotate <=> Orotate. (S)-Dihydroorotate + Fumarate <=> Orotate + Succinate (R01867, EC 1.3.98.1). Catalysed by dihydroorotate dehydrogenase (fumarate): D1866_00545.
5. Orotate + 5-Phospho-alpha-D-ribose 1-diphosphate <=> Orotidine 5'-phosphate. Orotidine 5'-phosphate + Diphosphate <=> Orotate + 5-Phospho-alpha-D-ribose 1-diphosphate (R01870, EC 2.4.2.10). Catalysed by orotate phosphoribosyltransferase: D1866_00520.
6. Orotidine 5'-phosphate <=> UMP. Orotidine 5'-phosphate <=> UMP + CO2 (R00965, EC 4.1.1.23). Catalysed by orotidine-5'-phosphate decarboxylase: D1866_00515.

## Reaction sequence 7
1. L-Aspartate <=> 4-Phospho-L-aspartate. ATP + L-Aspartate <=> ADP + 4-Phospho-L-aspartate (R00480, EC 2.7.2.4). Catalysed by aspartate kinase: D1866_01740.
2. 4-Phospho-L-aspartate <=> L-Aspartate 4-semialdehyde. L-Aspartate 4-semialdehyde + Orthophosphate + NADP+ <=> 4-Phospho-L-aspartate + NADPH + H+ (R02291, EC 1.2.1.11). Catalysed by aspartate-semialdehyde dehydrogenase: asd (D1866_01745).
3. L-Aspartate 4-semialdehyde <=> L-Homoserine. L-Homoserine + NAD+ <=> L-Aspartate 4-semialdehyde + NADH + H+ (R01773, EC 1.1.1.3). Catalysed by homoserine dehydrogenase: D1866_00330. Alternatively: L-Homoserine + NADP+ <=> L-Aspartate 4-semialdehyde + NADPH + H+ (R01775, EC 1.1.1.3). Catalysed by homoserine dehydrogenase: D1866_00330.
4. L-Homoserine <=> O-Phospho-L-homoserine. ATP + L-Homoserine <=> ADP + O-Phospho-L-homoserine (R01771, EC 2.7.1.39). Catalysed by homoserine kinase: D1866_05815.
5. O-Phospho-L-homoserine <=> L-Threonine. O-Phospho-L-homoserine + H2O <=> L-Threonine + Orthophosphate (R01466, EC 4.2.3.1). Catalysed by threonine synthase: D1866_01735, D1866_02300.

## Reaction sequence 8
1. L-2-Aminoadipate <=> LysW-gamma-L-alpha-aminoadipate. L-2-Aminoadipate + alpha-Aminoadipate carrier protein LysW + ATP <=> LysW-gamma-L-alpha-aminoadipate + ADP + Orthophosphate (R09775, EC 6.3.2.43). Catalysed by [lysine-biosynthesis-protein LysW]---L-2-aminoadipate ligase: lysX (D1866_12330).
2. LysW-gamma-L-alpha-aminoadipate <=> LysW-gamma-L-alpha-aminoadipyl 6-phosphate. LysW-gamma-L-alpha-aminoadipate + ATP <=> LysW-gamma-L-alpha-aminoadipyl 6-phosphate + ADP (R09776, EC 2.7.2.17). Catalysed by [amino group carrier protein]-L-2-aminoadipate/L-glutamate 6-kinase: D1866_12315.
3. LysW-gamma-L-alpha-aminoadipyl 6-phosphate <=> LysW-gamma-L-alpha-aminoadipate 6-semialdehyde. LysW-gamma-L-alpha-aminoadipyl 6-phosphate + NADPH + H+ <=> LysW-gamma-L-alpha-aminoadipate 6-semialdehyde + NADP+ + Orthophosphate (R09777, EC 1.2.1.103). Catalysed by [amino group carrier protein]-6-phospho-L-2-aminoadipate/5-phospho-L-glutamate reductase: D1866_12310.
4. LysW-gamma-L-alpha-aminoadipate 6-semialdehyde <=> LysW-gamma-L-lysine. LysW-gamma-L-alpha-aminoadipate 6-semialdehyde + L-Glutamate <=> LysW-gamma-L-lysine + 2-Oxoglutarate (R09778, EC 2.6.1.118). Catalysed by [amino-group carrier protein]-gamma-(L-lysyl/L-ornithyl)-L-glutamate aminotransferase: D1866_12335.
5. LysW-gamma-L-lysine <=> L-Lysine. LysW-gamma-L-lysine + H2O <=> L-Lysine + alpha-Aminoadipate carrier protein LysW (R09779, EC 3.5.1.130). Catalysed by [amino group carrier protein]-lysine/ornithine hydrolase: D1866_12340.

## Reaction sequence 9
1. UMP <=> UDP. ATP + UMP <=> ADP + UDP (R00158, EC 2.7.4.22). Catalysed by uridylate kinase: D1866_02075.
2. UDP <=> UTP. ATP + UDP <=> ADP + UTP (R00156, EC 2.7.4.6). Catalysed by nucleoside-diphosphate kinase: D1866_11575.
3. UTP <=> CTP. ATP + UTP + Ammonia <=> ADP + Orthophosphate + CTP (R00571, EC 6.3.4.2). Catalysed by CTP synthase: D1866_10740. Alternatively: ATP + UTP + L-Glutamine + H2O <=> ADP + Orthophosphate + CTP + L-Glutamate (R00573, EC 6.3.4.2). Catalysed by CTP synthase: D1866_10740.
4. CTP <=> CDP. ATP + CDP <=> ADP + CTP (R00570, EC 2.7.4.6). Catalysed by nucleoside-diphosphate kinase: D1866_11575.

## Reaction sequence 10
1. L-Glutamate <=> LysW-L-glutamate. L-Glutamate + alpha-Aminoadipate carrier protein LysW + ATP <=> LysW-L-glutamate + ADP + Orthophosphate (R10929, EC 6.3.2.60). Catalysed by glutamate---[amino group carrier protein] ligase: lysX (D1866_00395).
2. LysW-L-glutamate <=> LysW-L-glutamyl 5-phosphate. LysW-L-glutamate + ATP <=> LysW-L-glutamyl 5-phosphate + ADP (R10930, EC 2.7.2.19). Catalysed by [amino group carrier protein]-L-2-aminoadipate/L-glutamate 6-kinase: D1866_12315.
3. LysW-L-glutamyl 5-phosphate <=> LysW-L-glutamate 5-semialdehyde. LysW-L-glutamyl 5-phosphate + NADPH + H+ <=> LysW-L-glutamate 5-semialdehyde + NADP+ + Orthophosphate (R10931, EC 1.2.1.106). Catalysed by [amino group carrier protein]-6-phospho-L-2-aminoadipate/5-phospho-L-glutamate reductase: D1866_12310.
4. LysW-L-glutamate 5-semialdehyde <=> LysW-L-ornithine. LysW-L-glutamate 5-semialdehyde + L-Glutamate <=> LysW-L-ornithine + 2-Oxoglutarate (R10932, EC 2.6.1.-). Catalysed by [amino-group carrier protein]-gamma-(L-lysyl/L-ornithyl)-L-glutamate aminotransferase: D1866_12335.
5. LysW-L-ornithine <=> L-Ornithine. LysW-L-ornithine + H2O <=> L-Ornithine + alpha-Aminoadipate carrier protein LysW (R10933, EC 3.5.1.132). Catalysed by [amino group carrier protein]-lysine/ornithine hydrolase: D1866_12340.

## Reaction sequence 11
1. GTP <=> (8S)-3',8-Cyclo-7,8-dihydroguanosine 5'-triphosphate. GTP + S-Adenosyl-L-methionine + Reduced acceptor <=> (8S)-3',8-Cyclo-7,8-dihydroguanosine 5'-triphosphate + 5'-Deoxyadenosine + L-Methionine + Acceptor (R09394, EC 4.1.99.22). Catalysed by GTP 3',8-cyclase: moaA (D1866_01290).
2. (8S)-3',8-Cyclo-7,8-dihydroguanosine 5'-triphosphate <=> Precursor Z. (8S)-3',8-Cyclo-7,8-dihydroguanosine 5'-triphosphate + H2O <=> Precursor Z + Diphosphate (R11372, EC 4.6.1.17). Catalysed by cyclic pyranopterin monophosphate synthase: moaC (D1866_10290).
3. Precursor Z <=> Molybdopterin. Precursor Z + 2 Thiocarboxy-[sulfur-carrier protein] <=> Molybdopterin + 2 Sulfur-carrier protein (R09395, EC 2.8.1.12). Catalysed by MoaE-MoaD fusion protein: D1866_05925.
4. Molybdopterin <=> Adenylated molybdopterin. ATP + Molybdopterin <=> Diphosphate + Adenylated molybdopterin (R09726, EC 2.7.7.75). Catalysed by molybdopterin adenylyltransferase: D1866_07160.
5. Adenylated molybdopterin <=> Molybdoenzyme molybdenum cofactor. Adenylated molybdopterin + Molybdate <=> Molybdoenzyme molybdenum cofactor + AMP + H2O (R09735, EC 2.10.1.1). Catalysed by molybdopterin molybdotransferase: D1866_10470.

## Reaction sequence 12 (genes listed for only part of it)
1. Glycine + NAD+ <=> ADP-5-ethyl-4-methylthiazole-2-carboxylate. NAD+ + Glycine + Hydrogen sulfide <=> Nicotinamide + ADP-5-ethyl-4-methylthiazole-2-carboxylate + 3 H2O (R12026, EC 2.4.2.59). Catalysed by sulfide-dependent adenosine diphosphate thiazole synthase: D1866_11245.
2. ADP-5-ethyl-4-methylthiazole-2-carboxylate <=> 2-(2-Carboxy-4-methylthiazol-5-yl)ethyl phosphate. Reaction R10711. No gene is listed for this step.
3. New starting compound: Aminoimidazole ribotide <=> 4-Amino-2-methyl-5-(phosphooxymethyl)pyrimidine. Aminoimidazole ribotide + S-Adenosyl-L-methionine <=> 4-Amino-2-methyl-5-(phosphooxymethyl)pyrimidine + 5'-Deoxyadenosine + L-Methionine + Formate + CO (R03472, EC 4.1.99.17). Catalysed by phosphomethylpyrimidine synthase: thiC (D1866_00940).
4. 4-Amino-2-methyl-5-(phosphooxymethyl)pyrimidine <=> 4-Amino-5-hydroxymethyl-2-methylpyrimidine diphosphate. ATP + 4-Amino-2-methyl-5-(phosphooxymethyl)pyrimidine <=> ADP + 4-Amino-5-hydroxymethyl-2-methylpyrimidine diphosphate (R04509, EC 2.7.4.7). Catalysed by hydroxymethylpyrimidine kinase / phosphomethylpyrimidine kinase / thiamine-phosphate diphosphorylase: thiD (D1866_05920).
5. 4-Amino-5-hydroxymethyl-2-methylpyrimidine diphosphate + 2-(2-Carboxy-4-methylthiazol-5-yl)ethyl phosphate <=> Thiamin monophosphate. 4-Amino-5-hydroxymethyl-2-methylpyrimidine diphosphate + 2-(2-Carboxy-4-methylthiazol-5-yl)ethyl phosphate <=> Thiamin monophosphate + Diphosphate + CO2 (R10712, EC 2.5.1.3). Catalysed by hydroxymethylpyrimidine kinase / phosphomethylpyrimidine kinase / thiamine-phosphate diphosphorylase: thiD; thiamine-phosphate diphosphorylase: D1866_07075.
6. Thiamin monophosphate <=> Thiamin diphosphate. ATP + Thiamin monophosphate <=> ADP + Thiamin diphosphate (R00617, EC 2.7.4.16). Catalysed by thiamine-monophosphate kinase: D1866_11625.

## Reaction sequence 13
1. D-Fructose 6-phosphate <=> D-Glucosamine 6-phosphate. L-Glutamine + D-Fructose 6-phosphate <=> L-Glutamate + D-Glucosamine 6-phosphate (R00768, EC 2.6.1.16). Catalysed by glutamine---fructose-6-phosphate transaminase (isomerizing): glmS (D1866_02250).
2. D-Glucosamine 6-phosphate <=> D-Galactosamine 6-phosphate (R12220, EC 5.1.3.42). Catalysed by D-glucosamine-6-phosphate 4-epimerase: D1866_10140.
3. D-Galactosamine 6-phosphate <=> alpha-D-Galactosamine 1-phosphate (R12221, EC 5.4.2.13). Catalysed by phosphogalactosamine/phosphoglucosamine mutase: glmM (D1866_10715).
4. alpha-D-Galactosamine 1-phosphate <=> N-Acetyl-alpha-D-galactosamine 1-phosphate. Acetyl-CoA + alpha-D-Galactosamine 1-phosphate <=> CoA + N-Acetyl-alpha-D-galactosamine 1-phosphate (R12242, EC 2.3.1.276). Catalysed by UDP-N-acetylglucosamine diphosphorylase / glucose-1-phosphate thymidylyltransferase / UDP-N-acetylgalactosamine diphosphorylase / glucosamine-1-phosphate N-acetyltransferase / galactosamine-1-phosphate N-acetyltransferase: D1866_11985.
5. N-Acetyl-alpha-D-galactosamine 1-phosphate <=> UDP-N-acetyl-D-galactosamine. UTP + N-Acetyl-alpha-D-galactosamine 1-phosphate <=> Diphosphate + UDP-N-acetyl-D-galactosamine (R10183, EC 2.7.7.83). Catalysed by UDP-N-acetylglucosamine diphosphorylase / glucose-1-phosphate thymidylyltransferase / UDP-N-acetylgalactosamine diphosphorylase / glucosamine-1-phosphate N-acetyltransferase / galactosamine-1-phosphate N-acetyltransferase: D1866_11985.

## Reaction sequence 14
1. IMP <=> N6-(1,2-Dicarboxyethyl)-AMP. GTP + IMP + L-Aspartate <=> GDP + Orthophosphate + N6-(1,2-Dicarboxyethyl)-AMP (R01135, EC 6.3.4.4). Catalysed by adenylosuccinate synthase: D1866_11650.
2. N6-(1,2-Dicarboxyethyl)-AMP <=> AMP. N6-(1,2-Dicarboxyethyl)-AMP <=> Fumarate + AMP (R01083, EC 4.3.2.2). Catalysed by adenylosuccinate lyase: D1866_11635.
3. AMP <=> ADP. ATP + AMP <=> 2 ADP (R00127, EC 2.7.4.3). Catalysed by adenylate kinase: D1866_12220; adenylate kinase: D1866_12750.
4. ADP <=> ATP. ATP + NDP <=> ADP + Nucleoside triphosphate (R00331, EC 2.7.4.6). Catalysed by nucleoside-diphosphate kinase: D1866_11575.

## Reaction sequence 15
1. Glycine + Lipoylprotein <=> [Protein]-S8-aminomethyldihydrolipoyllysine + CO2 (R03425, EC 1.4.4.2). Catalysed by glycine cleavage system P protein (glycine dehydrogenase) subunit 1: D1866_01555; glycine cleavage system P protein (glycine dehydrogenase) subunit 2: D1866_01560.
2. [Protein]-S8-aminomethyldihydrolipoyllysine + Tetrahydrofolate <=> Dihydrolipoylprotein + 5,10-Methylenetetrahydrofolate + Ammonia (R04125, EC 2.1.2.10). Catalysed by glycine cleavage system T protein (aminomethyltransferase): gcvT (D1866_01550).
3. Dihydrolipoylprotein <=> Lipoylprotein. Dihydrolipoylprotein + NAD+ <=> Lipoylprotein + NADH + H+ (R03815, EC 1.8.1.4). Catalysed by dihydrolipoyl dehydrogenase: D1866_00490, D1866_03580, D1866_07330, D1866_10405.
4. From the substrate of step 2: Glycine + Tetrahydrofolate <=> Ammonia + 5,10-Methylenetetrahydrofolate. Glycine + Tetrahydrofolate + NAD+ <=> 5,10-Methylenetetrahydrofolate + Ammonia + CO2 + NADH + H+ (R01221, EC 1.4.1.27). Catalysed by glycine cleavage system P protein (glycine dehydrogenase) subunit 1: D1866_01555; glycine cleavage system P protein (glycine dehydrogenase) subunit 2: D1866_01560; dihydrolipoyl dehydrogenase: D1866_00490, D1866_03580, D1866_07330, D1866_10405; glycine cleavage system T protein (aminomethyltransferase): gcvT; glycine cleavage system H protein: gcvH (D1866_01545), D1866_03500, gcvH (D1866_03510).

## Reaction sequence 16
1. 3-Methyl-2-oxobutanoic acid + Acetyl-CoA <=> alpha-Isopropylmalate. alpha-Isopropylmalate + CoA <=> Acetyl-CoA + 3-Methyl-2-oxobutanoic acid + H2O (R01213, EC 2.3.3.13). Catalysed by 2-isopropylmalate synthase: lysS (D1866_02085), D1866_05985, D1866_10075.
2. alpha-Isopropylmalate => (2R,3S)-3-Isopropylmalate. alpha-Isopropylmalate <=> 2-Isopropylmaleate + H2O (R03968, EC 4.2.1.33). Catalysed by 3-isopropylmalate/(R)-2-methylmalate dehydratase large subunit: D1866_05395; 3-isopropylmalate/(R)-2-methylmalate dehydratase small subunit: D1866_05400. Then: (2R,3S)-3-Isopropylmalate <=> 2-Isopropylmaleate + H2O (R04001, EC 4.2.1.33). Catalysed by 3-isopropylmalate/(R)-2-methylmalate dehydratase large subunit: D1866_05395; 3-isopropylmalate/(R)-2-methylmalate dehydratase small subunit: D1866_05400.
3. (2R,3S)-3-Isopropylmalate <=> 4-Methyl-2-oxopentanoate. (2R,3S)-3-Isopropylmalate + NAD+ <=> (2S)-2-Isopropyl-3-oxosuccinate + NADH + H+ (R04426, EC 1.1.1.85). Catalysed by 3-isopropylmalate dehydrogenase: D1866_12085. Then: 4-Methyl-2-oxopentanoate + CO2 <=> (2S)-2-Isopropyl-3-oxosuccinate (R01652). Non-enzymatic.

## Reaction sequence 17
1. D-Fructose 6-phosphate <=> D-Glucosamine 6-phosphate. Reaction R00768 (glmS), as in step 1 of reaction sequence 13.
2. D-Glucosamine 6-phosphate <=> alpha-D-Glucosamine 1-phosphate. alpha-D-Glucosamine 1-phosphate <=> D-Glucosamine 6-phosphate (R02060, EC 5.4.2.10). Catalysed by phosphogalactosamine/phosphoglucosamine mutase: glmM.
3. alpha-D-Glucosamine 1-phosphate <=> N-Acetyl-alpha-D-glucosamine 1-phosphate. Acetyl-CoA + alpha-D-Glucosamine 1-phosphate <=> CoA + N-Acetyl-alpha-D-glucosamine 1-phosphate (R05332, EC 2.3.1.157). Catalysed by UDP-N-acetylglucosamine diphosphorylase / glucose-1-phosphate thymidylyltransferase / UDP-N-acetylgalactosamine diphosphorylase / glucosamine-1-phosphate N-acetyltransferase / galactosamine-1-phosphate N-acetyltransferase: D1866_11985.
4. N-Acetyl-alpha-D-glucosamine 1-phosphate <=> UDP-N-acetyl-alpha-D-glucosamine. UTP + N-Acetyl-alpha-D-glucosamine 1-phosphate <=> Diphosphate + UDP-N-acetyl-alpha-D-glucosamine (R00416, EC 2.7.7.23). Catalysed by UDP-N-acetylglucosamine diphosphorylase / glucose-1-phosphate thymidylyltransferase / UDP-N-acetylgalactosamine diphosphorylase / glucosamine-1-phosphate N-acetyltransferase / galactosamine-1-phosphate N-acetyltransferase: D1866_11985.

## Reaction sequence 18
1. Dimethylallyl diphosphate + Isopentenyl diphosphate <=> Geranyl diphosphate. Dimethylallyl diphosphate + Isopentenyl diphosphate <=> Diphosphate + Geranyl diphosphate (R01658, EC 2.5.1.1). Catalysed by geranylgeranyl diphosphate synthase, type I: D1866_11030.
2. Geranyl diphosphate + Isopentenyl diphosphate <=> trans,trans-Farnesyl diphosphate. Geranyl diphosphate + Isopentenyl diphosphate <=> Diphosphate + trans,trans-Farnesyl diphosphate (R02003, EC 2.5.1.10). Catalysed by geranylgeranyl diphosphate synthase, type I: D1866_11030.
3. trans,trans-Farnesyl diphosphate + Isopentenyl diphosphate <=> Geranylgeranyl diphosphate. trans,trans-Farnesyl diphosphate + Isopentenyl diphosphate <=> Diphosphate + Geranylgeranyl diphosphate (R02061, EC 2.5.1.29). Catalysed by geranylgeranyl diphosphate synthase, type I: D1866_11030.

## Reaction sequence 19
1. Nitrate <=> Nitrite. Nitrite + H2O + 2 Oxidized ferredoxin <=> Nitrate + 2 Reduced ferredoxin (R00791, EC 1.7.7.2). Catalysed by ferredoxin-nitrate reductase: D1866_09375. Alternatively: Nitrite + Acceptor + H2O <=> Nitrate + Reduced acceptor (R00798, EC 1.7.99.-). Catalysed by nitrate reductase / nitrite oxidoreductase, alpha subunit: D1866_09120; nitrate reductase / nitrite oxidoreductase, beta subunit: narH (D1866_09125).
2. Nitrite <=> Ammonia. Ammonia + 2 H2O + 6 Oxidized ferredoxin <=> Nitrite + 6 Reduced ferredoxin + 6 H+ (R00790, EC 1.7.7.1). Catalysed by ferredoxin-nitrite reductase: D1866_09380.

## Reaction sequence 20
1. D-Fructose 6-phosphate <=> D-arabino-Hex-3-ulose 6-phosphate. D-arabino-Hex-3-ulose 6-phosphate <=> D-Fructose 6-phosphate (R05339, EC 5.3.1.27). Catalysed by 6-phospho-3-hexuloisomerase: hxlB (D1866_12295).
2. D-arabino-Hex-3-ulose 6-phosphate <=> D-Ribulose 5-phosphate. D-Ribulose 5-phosphate + Formaldehyde <=> D-arabino-Hex-3-ulose 6-phosphate (R05338, EC 4.1.2.43). Catalysed by 3-hexulose-6-phosphate synthase: D1866_10735.
3. D-Ribulose 5-phosphate <=> D-Ribose 5-phosphate. D-Ribose 5-phosphate <=> D-Ribulose 5-phosphate (R01056, EC 5.3.1.6). Catalysed by ribose 5-phosphate isomerase A: rpiA (D1866_11780).

## Reaction sequence 21 (genes listed for only part of it)
1. Pyruvate + Thiamin diphosphate => 2-(alpha-Hydroxyethyl)thiamine diphosphate. Pyruvate + Thiamin diphosphate <=> 2-(alpha-Hydroxyethyl)thiamine diphosphate + CO2 (R00014, EC 2.2.1.6). Catalysed by acetolactate synthase I/II/III large subunit: D1866_00700, D1866_04120.
2. 2-(alpha-Hydroxyethyl)thiamine diphosphate + Enzyme N6-(lipoyl)lysine => [Dihydrolipoyllysine-residue acetyltransferase] S-acetyldihydrolipoyllysine + Thiamin diphosphate. Reaction R03270. No gene is listed for this step.
3. [Dihydrolipoyllysine-residue acetyltransferase] S-acetyldihydrolipoyllysine => Acetyl-CoA + Enzyme N6-(dihydrolipoyl)lysine. Reaction R02569. No gene is listed for this step.
* Alternative to steps 1-3: Pyruvate <=> Acetyl-CoA. Pyruvate + CoA + NAD+ <=> Acetyl-CoA + CO2 + NADH + H+ (R00209, EC 1.2.1.104). Catalysed by dihydrolipoyl dehydrogenase: D1866_00490, D1866_03580, D1866_07330, D1866_10405. Alternatively: 2 Reduced ferredoxin + Acetyl-CoA + CO2 + 2 H+ <=> 2 Oxidized ferredoxin + Pyruvate + CoA (R01196, EC 1.2.7.1, 1.2.7.11). Catalysed by pyruvate ferredoxin oxidoreductase alpha subunit: D1866_04745; pyruvate ferredoxin oxidoreductase beta subunit: D1866_04740; pyruvate ferredoxin oxidoreductase delta subunit: D1866_04750; pyruvate ferredoxin oxidoreductase gamma subunit: D1866_04755; 2-oxoglutarate/2-oxoacid ferredoxin oxidoreductase subunit alpha: D1866_07345, D1866_08755; 2-oxoglutarate/2-oxoacid ferredoxin oxidoreductase subunit beta: D1866_07340, D1866_08750.
4. Enzyme N6-(dihydrolipoyl)lysine <=> Enzyme N6-(lipoyl)lysine. Reaction R07618 (D1866_00490, D1866_03580, D1866_07330, D1866_10405), as in step 6 of reaction sequence 2.

## Reaction sequence 22
1. Carbamoyl phosphate + L-Ornithine <=> L-Citrulline. Carbamoyl phosphate + L-Ornithine <=> Orthophosphate + L-Citrulline (R01398, EC 2.1.3.3). Catalysed by ornithine carbamoyltransferase: argF (D1866_01760).
2. L-Citrulline + L-Aspartate <=> N-(L-Arginino)succinate. ATP + L-Citrulline + L-Aspartate <=> AMP + Diphosphate + N-(L-Arginino)succinate (R01954, EC 6.3.4.5). Catalysed by argininosuccinate synthase: D1866_00415.
3. N-(L-Arginino)succinate <=> L-Arginine + Fumarate. N-(L-Arginino)succinate <=> Fumarate + L-Arginine (R01086, EC 4.3.2.1). Catalysed by argininosuccinate lyase: argH (D1866_00410).

## Reaction sequence 23
1. D-Fructose 6-phosphate <=> D-Mannose 6-phosphate. D-Mannose 6-phosphate <=> D-Fructose 6-phosphate (R00772, EC 5.3.1.8). Catalysed by glucose/mannose-6-phosphate isomerase: D1866_10140.
2. D-Mannose 6-phosphate <=> D-Mannose 1-phosphate (R01818, EC 5.4.2.8). Catalysed by phosphomannomutase / phosphoglucomutase: glmM.
3. D-Mannose 1-phosphate <=> GDP-mannose. GTP + D-Mannose 1-phosphate <=> Diphosphate + GDP-mannose (R00885, EC 2.7.7.13). Catalysed by mannose-1-phosphate guanylyltransferase: D1866_00905.

## Reaction sequence 24
1. Acetyl-CoA <=> Pyruvate. Reaction R01196 (D1866_04745, D1866_04740, D1866_04750, D1866_04755, D1866_07345, D1866_08755, D1866_07340, D1866_08750), as in the alternative to steps 1-3 of reaction sequence 21.
2. Pyruvate <=> Phosphoenolpyruvate. ATP + Pyruvate + H2O <=> AMP + Phosphoenolpyruvate + Orthophosphate (R00199, EC 2.7.9.2). Catalysed by pyruvate, water dikinase: ppsA (D1866_01715).
3. Phosphoenolpyruvate <=> Oxaloacetate. Orthophosphate + Oxaloacetate <=> H2O + Phosphoenolpyruvate + CO2 (R00345, EC 4.1.1.31). Catalysed by phosphoenolpyruvate carboxylase: D1866_06520.
4. Oxaloacetate <=> (S)-Malate. Reaction R00342 (D1866_08795), as in step 10 of reaction sequence 2.
5. (S)-Malate <=> Fumarate. Reaction R01082 (D1866_12365), as in step 9 of reaction sequence 2.
6. Fumarate <=> Succinate. Reaction R02164 (D1866_05770, D1866_05775, D1866_07820, D1866_05780, D1866_07830, D1866_05785), as in step 8 of reaction sequence 2.
7. Succinate <=> Succinyl-CoA. Reaction R00405 (sucD, D1866_02400), as in step 7 of reaction sequence 2.
8. Succinyl-CoA <=> Succinate semialdehyde. Reaction R09280 (asd), as in step 10 of reaction sequence 1.
9. Succinate semialdehyde <=> 4-Hydroxybutanoic acid. Reaction R09281 (D1866_06380), as in step 11 of reaction sequence 1.

Name of this pathway: Metabolic pathways - Acidianus ambivalens
KEGG pathway aamb01100
Class: Pathway map
